Histidine metabolism in an organism or community that the file does not name
Subsystem of JB_bin_3_pep (JianfengLiu1/Biohydrogen_GEMs_iMeta), a genome-scale metabolic model of an organism or community that the file does not name. It holds 10 reactions and 10 genes.
The model file names no subsystems; reactions are grouped by the subsystem or pathway that their identifiers have in BiGG, VMH, KEGG or MetaCyc, so a group may be only a fragment of its pathway.

- ATP + Alpha-D-Ribose 5-phosphate <=> AMP + H+ + 5-Phospho-alpha-D-ribose 1-diphosphate in the cytosol. Phosphoribosylpyrophosphate synthetase (EC 2.7.6.1), no gene assigned.
- ATP + 5-Phospho-alpha-D-ribose 1-diphosphate => Diphosphate + 1-(5-Phosphoribosyl)-ATP in the cytosol. ATP phosphoribosyltransferase (EC 2.4.2.17), encoded by JB_bin_3_GM002199.
- H2O + 1-(5-Phosphoribosyl)-ATP => H+ + Diphosphate + 1-(5-Phosphoribosyl)-AMP in the cytosol. Phosphoribosyl-ATP pyrophosphatase (EC 3.6.1.31), encoded by JB_bin_3_GM002193 or JB_bin_3_GM002194.
- H2O + 1-(5-Phosphoribosyl)-AMP => 1-(5-Phosphoribosyl)-5-[(5-phosphoribosylamino)methylideneamino]imidazole-4-carboxamide in the cytosol. Phosphoribosyl-AMP cyclohydrolase (EC 3.5.4.19), encoded by JB_bin_3_GM002193 or JB_bin_3_GM002194.
- 1-(5-Phosphoribosyl)-5-[(5-phosphoribosylamino)methylideneamino]imidazole-4-carboxamide <=> 5-[(5-phospho-1-deoxyribulos-1-ylamino)methylideneamino]-1-(5-phosphoribosyl)imidazole-4-carboxamide in the cytosol. 1-(5-phosphoribosyl)-5-[(5-phosphoribosylamino)methylideneamino)imidazole-4-carboxamide isomerase (EC 5.3.1.16), encoded by JB_bin_3_GM002195.
- L-Glutamine + 5-[(5-phospho-1-deoxyribulos-1-ylamino)methylideneamino]-1-(5-phosphoribosyl)imidazole-4-carboxamide => 5-Amino-1-(5-Phospho-D-ribosyl)imidazole-4-carboxamide + D-erythro-1-(Imidazol-4-yl)glycerol 3-phosphate + L-Glutamate + H+ in the cytosol. Imidazole-glycerol-3-phosphate synthase (EC 2.4.2.-, 4.1.3.-), encoded by JB_bin_3_GM000266 or JB_bin_3_GM000267.
- D-erythro-1-(Imidazol-4-yl)glycerol 3-phosphate => H2O + 3-(Imidazol-4-yl)-2-oxopropyl phosphate in the cytosol. Imidazoleglycerol-phosphate dehydratase (EC 4.2.1.19), encoded by JB_bin_3_GM002196.
- L-Glutamate + 3-(Imidazol-4-yl)-2-oxopropyl phosphate => 2-Oxoglutarate + L-Histidinol phosphate in the cytosol. Histidinol-phosphate transaminase (EC 2.6.1.9), encoded by JB_bin_3_GM002197.
- H2O + L-Histidinol phosphate => L-Histidinol + Phosphate in the cytosol. Histidinol-phosphatase (EC 3.1.3.15), encoded by JB_bin_3_GM001861.
- H2O + L-Histidinol + 2 NAD+ => 3 H+ + L-Histidine + 2 NADH in the cytosol. Histidinol dehydrogenase (EC 1.1.1.23), encoded by JB_bin_3_GM002198.